729.347 (emmamglass/PATHGENN): Porphyrin and chlorophyll metabolism
Organism: Parahaemophilus parainfluenzae
20 reactions and 25 genes.
The model file names no subsystems; reactions are grouped by the subsystem or pathway that their identifiers have in BiGG, VMH, KEGG or MetaCyc, so a group may be only a fragment of its pathway.
The model names genes by KEGG entries, such as kal:KALB_1452. These are probably homologs, not this organism's own genes.

reaction | equation | compartment | EC | gene rule | PMID
Anaerobic Cobalt Chelatase | Co2+ + Sirohydrochlorin <-> Cobalt-precorrin 2 + 2 H+ | cytosol | 4.99.1.3 | kal:KALB_1452 | -
Ferroxidase, Iron Ii:Oxygen Oxidoreductase | 4 Fe2+ + O2 + 4 H+ <-> 4 fe3 + 2 H2O | cytosol | 1.16.3.1 | vin:AKJ08_2367 or saci:Sinac_7157 or buq:AC233_12070 or pbor:BSF38_03864 | -
(S)-4-Amino-5-oxopentanoate 4,5-aminomutase | L-Glutamate1-semialdehyde <-> 5-Aminolevulinate | cytosol | 5.4.3.8 | hpr:PARA_17330 | -
5-Aminolevulinate hydro-lyase(adding 5-aminolevulinate and | 2 5-Aminolevulinate -> Porphobilinogen + 2 H2O + H+ | cytosol | 4.2.1.24 | hpr:PARA_02090 | -
(4-[2-carboxyethyl]-3-[carboxymethyl]pyrrol-2-yl)methyltransferase (hydrolysing) | H2O + 4 Porphobilinogen -> 4 NH3 + Hydroxymethylbilane | cytosol | 2.5.1.61, 4.3.1.8 | hpr:PARA_04960 | -
Hydroxymethylbilane hydro-lyase(cyclizing) | Hydroxymethylbilane <-> UroporphyrinogenIII + H2O | cytosol | 4.2.1.75 | mlt:VC82_1483 or hpr:PARA_04970 | -
Uroporphyrinogen Methyltransferase | 2 S-Adenosyl-L-methionine + UroporphyrinogenIII <-> 2 S-Adenosyl-homocysteine + Precorrin 2 + H+ | cytosol | 2.1.1.107 | hpr:PARA_04980 | -
S-Adenosyl-L-Methionine:Cobalt-Precorrin-5B (C1)-Methyltransferase | Cobalt-precorrin 5B + S-Adenosyl-L-methionine <-> Cobalt-precorrin 6 + S-Adenosyl-homocysteine + H+ | cytosol | 2.1.1.195 | fpr:FP2_02770 or fpra:CG447_11805 or pth:PTH_0951 or fpa:FPR_29210 | -
S-Adenosyl-L-methionine:precorrin-3B C17-methyltransferase | Precorrin 3B + S-Adenosyl-L-methionine <-> Precorrin 4 + S-Adenosyl-homocysteine + 2 H+ | cytosol | 2.1.1.131 | fva:FV113G1_14560 | -
precorrin-3B C17-methyltransferase | Cobalt-precorrin 3 + S-Adenosyl-L-methionine <-> Cobalt-precorrin 4 + S-Adenosyl-homocysteine + H+ | cytosol | 2.1.1.131 | fva:FV113G1_14560 | -
Uroporphyrinogen Iii Decarboxylase | 4 H+ + UroporphyrinogenIII -> 4 CO2 + CoproporphyrinogenIII | cytosol | 4.1.1.37 | hpr:PARA_08740 | -
Coproporphyrinogen-Iii:S-Adenosyl-L-Methionine Oxidoreductase(Decarboxylating) | CoproporphyrinogenIII + 2 S-Adenosyl-L-methionine <-> ProtoporphyrinogenIX + 2 5'-Deoxyadenosine + 2 CO2 + 2 L-Methionine | cytosol | 1.3.98.3, 1.3.99.22 | toc:Toce_0904 or hpr:PARA_08360 | -
protoporphyrinogen IX:menaquinone oxidoreductase | ProtoporphyrinogenIX + 3 mql7 <-> Protoporphyrin + 3 Menaquinol | cytosol | 1.3.5.3 | hpr:PARA_04470 | -
FCLT | Protoporphyrin + Fe2+ <-> Heme + 2 H+ | cytosol | 4.99.1.1 | hpr:PARA_19700 | -
Magnesium-protoporphyrin IX chelatase | Mg + H2O + ATP + Protoporphyrin <-> Mg-protoporphyrin IX + ADP + Phosphate + 3 H+ | cytosol | 6.6.1.1 | geh:HYN69_05475 | -
CobT | Dimethylbenzimidazole + Nicotinate ribonucleotide <-> Niacin + alpha-Ribazole 5'-phosphate + H+ | cytosol | 2.4.2.21 | bpl:BURPS1106A_1037 | -
Bilirubin:oxygen oxidoreductase | 2 Bilirubin + O2 -> 2 Biliverdin + 2 H2O | cytosol | 1.3.3.5 | pue:FV140_01735 | -
precorrin-8X methylmutase | Cobalt-precorrin 8 <-> Cobyrinate + H+ | cytosol | 5.4.1.2, 5.4.99.60 | riv:Riv7116_4739 | -
Precorrin 8X 11,12-methylmutase | Precorrin 8 + 3 H+ <-> Hydrogenobyrinate | cytosol | 5.4.1.2, 5.4.99.61 | riv:Riv7116_4739 | -
RXN-10642 | UroporphyrinogenI + 4 H+ -> CoproporphyrinogenI + 4 CO2 | cytosol | 4.1.1.37 | hpr:PARA_08740 | -